One subsystem of EMBL GEMs Leuconostoc lactis WiKim40, a genome-scale metabolic model of Leuconostoc lactis WiKim40: 4 reactions and 3 genes.
The model file names no subsystems; reactions are grouped by the subsystem or pathway that their identifiers have in BiGG, VMH, KEGG or MetaCyc, so a group may be only a fragment of its pathway.

reaction | equation | compartment | EC | gene rule | PMID
NMN synthetase | H+ + Nicotinamide + 5-Phospho-alpha-D-ribose 1-diphosphate → NMN + Diphosphate | cytosol | 2.4.2.12 | WP_055307645.1 | -
Nicotinamide ribonucleotide phosphohydrolase | H2O + NMN → Phosphate + N Ribosylnicotinamide C11H15N2O5 | cytosol | 3.1.3.5 | WP_068851461.1 or WP_068852407.1 | -
Nicotinate D-ribonucleotide synthase (ATP) | ATP + Nicotinate D-ribonucleoside → ADP + H+ + Nicotinate D-ribonucleotide | cytosol | 2.7.1.173 | WP_068851461.1 or WP_068852407.1 | -
5'-nucleotidase | H2O + Nicotinate D-ribonucleotide → Phosphate + Nicotinate D-ribonucleoside | cytosol | 3.1.3.5 | - | -

Subsystem: NAD Metabolism